One subsystem of BiGGr 155864_8, a genome-scale metabolic model of Escherichia coli O157:H7 str. EDL933 (genome 155864.8): 3 reactions and 2 genes.
The model file names no subsystems; reactions are grouped by the subsystem or pathway that their identifiers have in BiGG, VMH, KEGG or MetaCyc, so a group may be only a fragment of its pathway.

1. guanylate cyclase, EC 4.6.1.1, 4.6.1.2
   GTP(4-) -> 3',5'-cyclic GMP(1-) + diphosphate(3-)  (cytosol)
   Rhea 13665

2. guanosine-5'-triphosphate,3'-diphosphate diphosphatase, EC 3.6.1.11, 3.6.1.40
   guanosine 3'-diphosphate 5'-triphosphate(7-) + H2O -> hydron + phosphate + guanosine 3',5'-bis(diphosphate)(6-)  (cytosol)
   Genes: LIHHHGLC_04819
   Rhea 13073

3. guanine deaminase, EC 3.5.4.3
   guanine + H2O + hydron -> ammonium + 7H-xanthine  (cytosol)
   Genes: LIHHHGLC_03855

Genes: LIHHHGLC_03855, LIHHHGLC_04819

Subsystem: Purine metabolism